Cardiolipin Biosynthesis CL(i-13:0/i-16:0/i-14:0/i-18:0) (SMP0058341, PW059266)

Organism: Homo sapiens
Category: Disease

Description
Cardiolipin (CL) is an important component of the inner mitochondrial membrane where it constitutes about 20% of the total lipid composition. It is essential for the optimal function of numerous enzymes that are involved in mitochondrial energy metabolism. (Wikipedia) Cardiolipin biosynthesis occurs mainly in the mitochondria, but there also exists an alternative synthesis route for CDP-diacylglycerol that takes place in the endoplasmic reticulum. This second route may supplement this pathway. All membrane-localized enzymes are coloured dark green in the image. First, dihydroxyacetone phosphate (or glycerone phosphate) from glycolysis is used by the cytosolic enzyme glycerol-3-phosphate dehydrogenase [NAD(+)] to synthesize sn-glycerol 3-phosphate. Second, the mitochondrial outer membrane enzyme glycerol-3-phosphate acyltransferase esterifies an acyl-group to the sn-1 position of sn-glycerol 3-phosphate to form 1-acyl-sn-glycerol 3-phosphate (lysophosphatidic acid or LPA). Third, the enzyme 1-acyl-sn-glycerol-3-phosphate acyltransferase converts LPA into phosphatidic acid (PA or 1,2-diacyl-sn-glycerol 3-phosphate) by esterifying an acyl-group to the sn-2 position of the glycerol backbone. PA is then transferred to the inner mitochondrial membrane to continue cardiolipin synthesis. Fourth, magnesium-dependent phosphatidate cytidylyltransferase catalyzes the conversion of PA into CDP-diacylglycerol. Fifth, CDP-diacylglycerol--glycerol-3-phosphate 3-phosphatidyltransferase synthesizes phosphatidylglycerophosphate (PGP). Sixth, phosphatidylglycerophosphatase and protein-tyrosine phosphatase dephosphorylates PGP to form phosphatidylglycerol (PG). Last, cardiolipin synthase catalyzes the synthesis of cardiolipin by transferring a phosphatidyl group from a second CDP-diacylglycerol to PG. It requires a divalent metal cation cofactor. Newly synthesized cardiolipins undergo remodeling, a process carried out by the enzyme tafazzin. A mutated tafazzin gene disrupts this post-synthetic remodeling and causes Barth syndrome (BTHS), an X-linked human disease (PMID: 16973164). BTHS patients seem to lack acyl specificity and consequently, many potential cardiolipin species can exist (PMID: 16226238).

Proteins
Phosphatidate cytidylyltransferase 2 (CDS2, O95674); Cardiolipin synthase (CRLS1, Q9UJA2); CDP-diacylglycerol--glycerol-3-phosphate 3-phosphatidyltransferase, mitochondrial (PGS1, Q32NB8); Glycerol-3-phosphate acyltransferase 1, mitochondrial (GPAM, Q9HCL2); Glycerol-3-phosphate dehydrogenase [NAD(+)], cytoplasmic (GPD1, P21695); Phosphatidylglycerophosphatase and protein-tyrosine phosphatase 1 (PTPMT1, Q8WUK0); 1-acyl-sn-glycerol-3-phosphate acyltransferase epsilon (AGPAT5, Q9NUQ2)

Metabolites
CDP-DG(i-13:0/i-16:0); CDP-DG(i-14:0/i-18:0); CL(i-13:0/i-16:0/i-14:0/i-18:0); Coenzyme A; Cytidine monophosphate; Cytidine triphosphate; Dihydroxyacetone phosphate; Glycerol 3-phosphate; Hydrogen Ion; Isohexadecanoyl-CoA; Isotridecanoyl-CoA; LPA(i-13:0/0:0); NAD; NADH; PA(i-13:0/i-16:0); PG(i-13:0/i-16:0); PGP(i-13:0/i-16:0); Phosphate; Pyrophosphate; Water

Reactions and transport
1. NADH + Dihydroxyacetone phosphate + Hydrogen Ion => NAD + Glycerol 3-phosphate; catalysed by Glycerol-3-phosphate dehydrogenase [NAD(+)], cytoplasmic (GPD1)
2. Isotridecanoyl-CoA + Glycerol 3-phosphate => Coenzyme A + LPA(i-13:0/0:0); catalysed by Glycerol-3-phosphate acyltransferase 1, mitochondrial (GPAM)
3. LPA(i-13:0/0:0) + Isohexadecanoyl-CoA => Coenzyme A + PA(i-13:0/i-16:0); catalysed by 1-acyl-sn-glycerol-3-phosphate acyltransferase epsilon (AGPAT5)
4. PA(i-13:0/i-16:0) + Cytidine triphosphate => CDP-DG(i-13:0/i-16:0) + Pyrophosphate; catalysed by Phosphatidate cytidylyltransferase 2 (CDS2); EC 2.7.7.41
5. CDP-DG(i-13:0/i-16:0) + Glycerol 3-phosphate => Cytidine monophosphate + PGP(i-13:0/i-16:0); catalysed by CDP-diacylglycerol--glycerol-3-phosphate 3-phosphatidyltransferase, mitochondrial (PGS1); EC 2.7.8.5
6. Water + PGP(i-13:0/i-16:0) => PG(i-13:0/i-16:0) + Phosphate; catalysed by Phosphatidylglycerophosphatase and protein-tyrosine phosphatase 1 (PTPMT1)
7. PG(i-13:0/i-16:0) + CDP-DG(i-14:0/i-18:0) => Cytidine monophosphate + CL(i-13:0/i-16:0/i-14:0/i-18:0); catalysed by Cardiolipin synthase (CRLS1)

Linked pathways
Glycolysis via Dihydroxyacetone phosphate

References
PMID 16678169, PMID 21173190, PMID 22409430, PMID 18238778, PMID 16460752, PMID 24549054, PMID 7772607, PMID 14702039, PMID 17974005